One subsystem of S1SBMLmodel (Benjamin-Reyes-S/MitoCore-curation-workflow), a genome-scale metabolic model of Homo sapiens: 6 reactions and 8 genes.

- 2-Oxoglutarate + L-Tyrosine ⇌ 3-(4-Hydroxyphenyl)pyruvate + L-Glutamate in the cytosol. TYRTA L-Tyrosine + 2-Oxoglutarate --> 3-(4-Hydroxyphenyl)pyruvate + L-Glutamate (EC 2.6.1.1, 2.6.1.5, 2.6.1.27, 2.6.1.42, 2.6.1.57, 2.6.1.9), encoded by GOT1 or GOT2 or TAT.
- Oxygen + 3-(4-Hydroxyphenyl)pyruvate → CO2 + Homogentisate in the cytosol. 34HPPOR 3-(4-Hydroxyphenyl)pyruvate + Oxygen --> Homogentisate + CO2 (EC 1.13.11.27), encoded by HPD.
- Oxygen + Homogentisate → H + 4-Maleylacetoacetate in the cytosol. HGNTOR Homogentisate + Oxygen --> 4-Maleylacetoacetate (EC 1.13.11.5), encoded by HGD.
- 4-Maleylacetoacetate → 4-Fumarylacetoacetate in the cytosol. MACACI 4-Maleylacetoacetate --> 4-Fumarylacetoacetate (EC 5.2.1.2), encoded by GSTZ1.
- H2O + 4-Fumarylacetoacetate → H + Acetoacetate + Fumarate in the cytosol. FUMAC 4-Fumarylacetoacetate + H2O --> Acetoacetate + Fumarate (EC 3.7.1.2), encoded by FAH.
- L-Tyrosine + H2O + Oxygen → Ammonia + Hydrogen peroxide + 3-(4-Hydroxyphenyl)pyruvate in the cytosol. TYRTB MitoCore L-Tyrosine + H2O + Oxygen --> 3-(4-Hydroxyphenyl)pyruvate + Ammonia + Hydrogen peroxide (EC 1.4.3.2), encoded by IL4I1.

Subsystem: Tyrosine degradation